Viral life cycle - HIV-1 - Streptococcus suis JS14 (serotype 14)
KEGG pathway sui03250
Organism: Streptococcus suis JS14 (serotype 14) (Prokaryotes > Bacteria > Bacilli > Streptococcus)
Derived from the reference map by orthology, which does not show that the pathway is active here.
Class: Genetic Information Processing > Information processing in viruses

Genes:
- SSUJS14_1306: peptidyl-prolyl cis-trans isomerase [K03767; EC 5.2.1.8]
